Vitamin B2 metabolism in Clostridioides difficile ATCC 9689
Subsystem of AGORA2 Clostridioides difficile ATCC 9689, a genome-scale metabolic model of Clostridioides difficile ATCC 9689, version 2.01. It holds 13 reactions and 20 genes.

reaction | equation | compartment | EC | gene rule | PMID
3,4-Dihydroxy-2-butanone-4-phosphate synthase | D-ribulose 5-phosphate(2-) → 3,4-dihydroxy-2-butanone 4-phosphate + Formate + H+ | cytosol | 4.1.99.12 | 1121308.3.2158_6.peg | -
riboflavin synthase | 4-(1-D-Ribitylamino)-5-aminouracil + 3,4-dihydroxy-2-butanone 4-phosphate → 6,7-Dimethyl-8-(1-D-ribityl)lumazine + 2 H2O + phosphate | cytosol | 2.5.1.9 | 1121308.3.2159_8.peg | -
riboflavin synthase | 2 6,7-Dimethyl-8-(1-D-ribityl)lumazine → 4-(1-D-Ribitylamino)-5-aminouracil + Riboflavin | cytosol | 2.5.1.9 | 1121308.3.2157_10.peg | -
Riboflavin Kinase | ATP + Riboflavin → ADP + FMN + H+ | cytosol | 2.7.1.26 | 1121308.3.1756_17_19.peg | -
FMN Adenylyltransferase | ATP + FMN + H+ → FAD + Diphosphate | cytosol | 2.7.7.2 | 1121308.3.1756_17_19.peg | -
FMN reductase | FMN + H+ + NADH → Reduced FMN + NAD+ | cytosol | 1.5.1.29 | KNZ77_RS15825 [WP_009898315.1] or WP_003435738.1 or WP_009897014.1 or KNZ77_RS08240 [WP_004454488.1] | -
diaminohydroxyphosphoribosylaminopryrimidine deaminase (25drapp) | 2,5-Diamino-6-(ribosylamino)-4-(3H)-pyrimidinone 5-phosphate + H2O + H+ → 5-Amino-6-(5-phosphoribosylamino)uracil + Ammonium | cytosol | 3.5.4.26 | 1121308.3.2156_2_5.peg | -
5-amino-6-(5-phosphoribosylamino)uracil reductase | 5-Amino-6-(5-phosphoribosylamino)uracil + H+ + NADPH → 5-Amino-6-(5-phosphoribitylamino)uracil + NADP+ | cytosol | 1.1.1.193 | 1121308.3.2156_2_5.peg | -
pyrimidine phosphatase | 5-Amino-6-(5-phosphoribitylamino)uracil + H2O → 4-(1-D-Ribitylamino)-5-aminouracil + phosphate | cytosol | 3.1.3.- | - | -
GTP cyclohydrolase II | GTP + 3 H2O → 2,5-Diamino-6-hydroxy-4-(5-phosphoribosylamino)-pyrimidine + Formate + 2 H+ + Diphosphate | cytosol | 3.5.4.25 | 1121308.3.2158_6.peg | -
diaminohydroxyphosphoribosylaminopyrimidine deaminase | 2,5-Diamino-6-hydroxy-4-(5-phosphoribosylamino)-pyrimidine + H2O + H+ → 5-Amino-6-(5-phosphoribosylamino)uracil + Ammonium | cytosol | 3.5.4.26 | (M018_RS0108320 and M018_RS0108320) or (M018_RS0115315 or M018_RS0105090 or WP_009896806.1 or M018_RS0108520) | -
GTP diphosphokinase | ATP + GTP → AMP + Guanosine 3-diphosphate 5-triphosphate + H+ | cytosol | 2.7.6.5 | M018_RS0104940 or (KNZ77_RS13570 [WP_003422921.1] or M018_RS0119375 or KNZ77_RS02330 [WP_003417310.1] or KNZ77_RS08415 [WP_004454447.1]) | -
5-Nucleotidase (dTMP) | H2O + NMN → phosphate + N-Ribosylnicotinamide | cytosol | 3.1.3.35, 3.1.3.5, 3.1.3.89 | M018_RS0102405 | -